Pathway: Fatty acid metabolism - Agathobaculum sp. NTUH-O15-33
KEGG pathway agat01212
Organism: Agathobaculum sp. NTUH-O15-33 (Prokaryotes > Bacteria > Clostridia > Agathobaculum)
The steps and any description are KEGG's general ones. This genome's genes are matched to them by orthology.
Class: Pathway map

Fatty acid biosynthesis, elongation (module M00083, complete in this genome):
1) Acetyl-[acyl-carrier protein] + Malonyl-[acyl-carrier protein] => Acetoacetyl-[acp]. Acetyl-[acyl-carrier protein] + Malonyl-[acyl-carrier protein] <=> Acetoacetyl-[acp] + CO2 + Acyl-carrier protein (R04355, EC 2.3.1.179). Catalysed by 3-oxoacyl-[acyl-carrier-protein] synthase II: fabF (RWV98_02545), fabF (RWV98_03790).
2) Acetoacetyl-[acp] => (3R)-3-Hydroxybutanoyl-[acyl-carrier protein]. (3R)-3-Hydroxybutanoyl-[acyl-carrier protein] + NADP+ <=> Acetoacetyl-[acp] + NADPH + H+ (R04533, EC 1.1.1.100). Catalysed by 3-oxoacyl-[acyl-carrier protein] reductase: fabG (RWV98_03785), RWV98_10725, RWV98_12310, RWV98_17320.
3) (3R)-3-Hydroxybutanoyl-[acyl-carrier protein] => But-2-enoyl-[acyl-carrier protein]. (3R)-3-Hydroxybutanoyl-[acyl-carrier protein] <=> But-2-enoyl-[acyl-carrier protein] + H2O (R04428, EC 4.2.1.59). Catalysed by 3-hydroxyacyl-[acyl-carrier-protein] dehydratase: fabZ (RWV98_03800).
4) But-2-enoyl-[acyl-carrier protein] => Butyryl-[acp]. Butyryl-[acp] + NAD+ <=> But-2-enoyl-[acyl-carrier protein] + NADH + H+ (R04429, EC 1.3.1.9). Catalysed by enoyl-[acyl-carrier protein] reductase II: RWV98_03780.
5) Butyryl-[acp] + Malonyl-[acyl-carrier protein] => 3-Oxohexanoyl-[acp]. Butyryl-[acp] + Malonyl-[acyl-carrier protein] <=> 3-Oxohexanoyl-[acp] + CO2 + Acyl-carrier protein (R04952, EC 2.3.1.179). Catalysed by 3-oxoacyl-[acyl-carrier-protein] synthase II: fabF.
6) 3-Oxohexanoyl-[acp] => (3R)-3-Hydroxyhexanoyl-[acyl-carrier protein]. (3R)-3-Hydroxyhexanoyl-[acyl-carrier protein] + NADP+ <=> 3-Oxohexanoyl-[acp] + NADPH + H+ (R04953, EC 1.1.1.100). Catalysed by 3-oxoacyl-[acyl-carrier protein] reductase: fabG, RWV98_10725, RWV98_12310, RWV98_17320.
7) (3R)-3-Hydroxyhexanoyl-[acyl-carrier protein] => trans-Hex-2-enoyl-[acp]. (3R)-3-Hydroxyhexanoyl-[acyl-carrier protein] <=> trans-Hex-2-enoyl-[acp] + H2O (R04954, EC 4.2.1.59). Catalysed by 3-hydroxyacyl-[acyl-carrier-protein] dehydratase: fabZ.
8) trans-Hex-2-enoyl-[acp] => Hexanoyl-[acp]. Hexanoyl-[acp] + NAD+ <=> trans-Hex-2-enoyl-[acp] + NADH + H+ (R04955, EC 1.3.1.9). Catalysed by enoyl-[acyl-carrier protein] reductase II: RWV98_03780.
9) Hexanoyl-[acp] + Malonyl-[acyl-carrier protein] => 3-Oxooctanoyl-[acp]. Hexanoyl-[acp] + Malonyl-[acyl-carrier protein] <=> 3-Oxooctanoyl-[acp] + CO2 + Acyl-carrier protein (R04957, EC 2.3.1.179). Catalysed by 3-oxoacyl-[acyl-carrier-protein] synthase II: fabF.
10) 3-Oxooctanoyl-[acp] => (3R)-3-Hydroxyoctanoyl-[acyl-carrier protein]. (3R)-3-Hydroxyoctanoyl-[acyl-carrier protein] + NADP+ <=> 3-Oxooctanoyl-[acp] + NADPH + H+ (R04536, EC 1.1.1.100). Catalysed by 3-oxoacyl-[acyl-carrier protein] reductase: fabG, RWV98_10725, RWV98_12310, RWV98_17320.
11) (3R)-3-Hydroxyoctanoyl-[acyl-carrier protein] => trans-Oct-2-enoyl-[acp]. (3R)-3-Hydroxyoctanoyl-[acyl-carrier protein] <=> trans-Oct-2-enoyl-[acp] + H2O (R04537, EC 4.2.1.59). Catalysed by 3-hydroxyacyl-[acyl-carrier-protein] dehydratase: fabZ.
12) trans-Oct-2-enoyl-[acp] => Octanoyl-[acp]. Octanoyl-[acp] + NAD+ <=> trans-Oct-2-enoyl-[acp] + NADH + H+ (R04958, EC 1.3.1.9). Catalysed by enoyl-[acyl-carrier protein] reductase II: RWV98_03780.
13) Octanoyl-[acp] + Malonyl-[acyl-carrier protein] => 3-Oxodecanoyl-[acp]. Octanoyl-[acp] + Malonyl-[acyl-carrier protein] <=> 3-Oxodecanoyl-[acp] + CO2 + Acyl-carrier protein (R04960, EC 2.3.1.179). Catalysed by 3-oxoacyl-[acyl-carrier-protein] synthase II: fabF.
14) 3-Oxodecanoyl-[acp] => (3R)-3-Hydroxydecanoyl-[acyl-carrier protein]. (3R)-3-Hydroxydecanoyl-[acyl-carrier protein] + NADP+ <=> 3-Oxodecanoyl-[acp] + NADPH (R04534, EC 1.1.1.100). Catalysed by 3-oxoacyl-[acyl-carrier protein] reductase: fabG, RWV98_10725, RWV98_12310, RWV98_17320.
15) (3R)-3-Hydroxydecanoyl-[acyl-carrier protein] => trans-Dec-2-enoyl-[acp]. (3R)-3-Hydroxydecanoyl-[acyl-carrier protein] <=> trans-Dec-2-enoyl-[acp] + H2O (R04535, EC 4.2.1.59). Catalysed by 3-hydroxyacyl-[acyl-carrier-protein] dehydratase: fabZ.
16) trans-Dec-2-enoyl-[acp] => Decanoyl-[acp]. Decanoyl-[acp] + NAD+ <=> trans-Dec-2-enoyl-[acp] + NADH + H+ (R04961, EC 1.3.1.9). Catalysed by enoyl-[acyl-carrier protein] reductase II: RWV98_03780.
17) Decanoyl-[acp] + Malonyl-[acyl-carrier protein] => 3-Oxododecanoyl-[acp]. Decanoyl-[acp] + Malonyl-[acyl-carrier protein] <=> 3-Oxododecanoyl-[acp] + CO2 + Acyl-carrier protein (R04963, EC 2.3.1.179). Catalysed by 3-oxoacyl-[acyl-carrier-protein] synthase II: fabF.
18) 3-Oxododecanoyl-[acp] => (3R)-3-Hydroxydodecanoyl-[acyl-carrier protein]. (3R)-3-Hydroxydodecanoyl-[acyl-carrier protein] + NADP+ <=> 3-Oxododecanoyl-[acp] + NADPH + H+ (R04964, EC 1.1.1.100). Catalysed by 3-oxoacyl-[acyl-carrier protein] reductase: fabG, RWV98_10725, RWV98_12310, RWV98_17320.
19) (3R)-3-Hydroxydodecanoyl-[acyl-carrier protein] => trans-Dodec-2-enoyl-[acp]. (3R)-3-Hydroxydodecanoyl-[acyl-carrier protein] <=> trans-Dodec-2-enoyl-[acp] + H2O (R04965, EC 4.2.1.59). Catalysed by 3-hydroxyacyl-[acyl-carrier-protein] dehydratase: fabZ.
20) trans-Dodec-2-enoyl-[acp] => Dodecanoyl-[acyl-carrier protein]. Dodecanoyl-[acyl-carrier protein] + NAD+ <=> trans-Dodec-2-enoyl-[acp] + NADH + H+ (R04724, EC 1.3.1.9). Catalysed by enoyl-[acyl-carrier protein] reductase II: RWV98_03780.
21) Dodecanoyl-[acyl-carrier protein] + Malonyl-[acyl-carrier protein] => 3-Oxotetradecanoyl-[acp]. Dodecanoyl-[acyl-carrier protein] + Malonyl-[acyl-carrier protein] <=> 3-Oxotetradecanoyl-[acp] + CO2 + Acyl-carrier protein (R04726, EC 2.3.1.179). Catalysed by 3-oxoacyl-[acyl-carrier-protein] synthase II: fabF.
22) 3-Oxotetradecanoyl-[acp] => (3R)-3-Hydroxytetradecanoyl-[acyl-carrier protein]. (3R)-3-Hydroxytetradecanoyl-[acyl-carrier protein] + NADP+ <=> 3-Oxotetradecanoyl-[acp] + NADPH + H+ (R04566, EC 1.1.1.100). Catalysed by 3-oxoacyl-[acyl-carrier protein] reductase: fabG, RWV98_10725, RWV98_12310, RWV98_17320.
23) (3R)-3-Hydroxytetradecanoyl-[acyl-carrier protein] => trans-Tetradec-2-enoyl-[acp]. (3R)-3-Hydroxytetradecanoyl-[acyl-carrier protein] <=> trans-Tetradec-2-enoyl-[acp] + H2O (R04568, EC 4.2.1.59). Catalysed by 3-hydroxyacyl-[acyl-carrier-protein] dehydratase: fabZ.
24) trans-Tetradec-2-enoyl-[acp] => Tetradecanoyl-[acp]. Tetradecanoyl-[acp] + NAD+ <=> trans-Tetradec-2-enoyl-[acp] + NADH + H+ (R04966, EC 1.3.1.9). Catalysed by enoyl-[acyl-carrier protein] reductase II: RWV98_03780.
25) Tetradecanoyl-[acp] + Malonyl-[acyl-carrier protein] => 3-Oxohexadecanoyl-[acp]. Tetradecanoyl-[acp] + Malonyl-[acyl-carrier protein] <=> 3-Oxohexadecanoyl-[acp] + CO2 + Acyl-carrier protein (R04968, EC 2.3.1.179). Catalysed by 3-oxoacyl-[acyl-carrier-protein] synthase II: fabF.
26) 3-Oxohexadecanoyl-[acp] => (3R)-3-Hydroxypalmitoyl-[acyl-carrier protein]. (3R)-3-Hydroxypalmitoyl-[acyl-carrier protein] + NADP+ <=> 3-Oxohexadecanoyl-[acp] + NADPH + H+ (R04543, EC 1.1.1.100). Catalysed by 3-oxoacyl-[acyl-carrier protein] reductase: fabG, RWV98_10725, RWV98_12310, RWV98_17320.
27) (3R)-3-Hydroxypalmitoyl-[acyl-carrier protein] => trans-Hexadec-2-enoyl-[acp]. (3R)-3-Hydroxypalmitoyl-[acyl-carrier protein] <=> trans-Hexadec-2-enoyl-[acp] + H2O (R04544, EC 4.2.1.59). Catalysed by 3-hydroxyacyl-[acyl-carrier-protein] dehydratase: fabZ.
28) trans-Hexadec-2-enoyl-[acp] => Hexadecanoyl-[acp]. Hexadecanoyl-[acp] + NAD+ <=> trans-Hexadec-2-enoyl-[acp] + NADH + H+ (R04969, EC 1.3.1.9). Catalysed by enoyl-[acyl-carrier protein] reductase II: RWV98_03780.

Fatty acid biosynthesis, initiation (module M00082, complete in this genome):
1) Acetyl-CoA => Malonyl-CoA. ATP + Acetyl-CoA + HCO3- <=> ADP + Orthophosphate + Malonyl-CoA (R00742, EC 6.4.1.2). Catalysed by acetyl-CoA carboxylase, biotin carboxylase subunit: accC (RWV98_03805); acetyl-CoA carboxylase carboxyl transferase subunit alpha: accA (RWV98_03815); acetyl-CoA carboxylase carboxyl transferase subunit beta: accD (RWV98_03810); acetyl-CoA carboxylase biotin carboxyl carrier protein: accB (RWV98_03795).
2) Malonyl-CoA => Malonyl-[acyl-carrier protein]. Malonyl-CoA + Acyl-carrier protein <=> CoA + Malonyl-[acyl-carrier protein] (R01626, EC 2.3.1.39). Catalysed by [acyl-carrier-protein] S-malonyltransferase: fabD (RWV98_03770).
3) From the substrate of step 1: Acetyl-CoA => Acetyl-[acyl-carrier protein]. Reaction R01624. No gene is listed for this step.
4) Acetyl-[acyl-carrier protein] + Malonyl-[acyl-carrier protein] => Acetoacetyl-[acp]. Reaction R04355 (fabF), as in step 1 of module M00083.
- Alternative to steps 3-4: Acetyl-CoA + Malonyl-[acyl-carrier protein] => Acetoacetyl-[acp]. Acetyl-CoA + Malonyl-[acyl-carrier protein] <=> Acetoacetyl-[acp] + CoA + CO2 (R10707, EC 2.3.1.180). Catalysed by 3-oxoacyl-[acyl-carrier-protein] synthase III: RWV98_03775.

Further reactions:
- Palmitoyl-CoA => trans-Hexadec-2-enoyl-CoA. Palmitoyl-CoA + FAD <=> trans-Hexadec-2-enoyl-CoA + FADH2 (R01279, EC 1.3.8.7). Catalysed by acyl-CoA dehydrogenase: RWV98_12040.
- Tetradecanoyl-CoA => trans-Tetradec-2-enoyl-CoA. Tetradecanoyl-CoA + FAD <=> trans-Tetradec-2-enoyl-CoA + FADH2 (R03990, EC 1.3.8.7). Catalysed by acyl-CoA dehydrogenase: RWV98_12040.
- Lauroyl-CoA => 2-trans-Dodecenoyl-CoA. Lauroyl-CoA + FAD <=> 2-trans-Dodecenoyl-CoA + FADH2 (R03857, EC 1.3.8.7). Catalysed by acyl-CoA dehydrogenase: RWV98_12040.
- Decanoyl-CoA => trans-Dec-2-enoyl-CoA. Decanoyl-CoA + FAD <=> trans-Dec-2-enoyl-CoA + FADH2 (R04754, EC 1.3.8.7). Catalysed by acyl-CoA dehydrogenase: RWV98_12040.
- Octanoyl-CoA => trans-Oct-2-enoyl-CoA. Octanoyl-CoA + FAD <=> trans-Oct-2-enoyl-CoA + FADH2 (R03777, EC 1.3.8.7). Catalysed by acyl-CoA dehydrogenase: RWV98_12040.
- Hexanoyl-CoA => trans-Hex-2-enoyl-CoA. Hexanoyl-CoA + FAD <=> trans-Hex-2-enoyl-CoA + FADH2 (R04751, EC 1.3.8.1, 1.3.8.7). Catalysed by butyryl-CoA dehydrogenase: RWV98_02565, RWV98_05280, RWV98_17925; acyl-CoA dehydrogenase: RWV98_12040.
- 3-Oxohexanoyl-CoA <=> Butanoyl-CoA + Acetyl-CoA. Acetyl-CoA + Butanoyl-CoA <=> CoA + 3-Oxohexanoyl-CoA (R01177, EC 2.3.1.9). Catalysed by acetyl-CoA C-acetyltransferase: RWV98_06140.
- Butanoyl-CoA <=> Crotonoyl-CoA. Butanoyl-CoA + FAD <=> FADH2 + Crotonoyl-CoA (R01175, EC 1.3.8.1, 1.3.8.7). Catalysed by butyryl-CoA dehydrogenase: RWV98_02565, RWV98_05280, RWV98_17925; acyl-CoA dehydrogenase: RWV98_12040.
- Acetoacetyl-CoA <=> Acetyl-CoA. 2 Acetyl-CoA <=> CoA + Acetoacetyl-CoA (R00238, EC 2.3.1.9). Catalysed by acetyl-CoA C-acetyltransferase: RWV98_06140.
- Hexadecanoyl-[acp] => 3-Oxostearoyl-[acp]. Hexadecanoyl-[acp] + Malonyl-[acyl-carrier protein] <=> 3-Oxostearoyl-[acp] + Acyl-carrier protein + CO2 (R07762, EC 2.3.1.179). Catalysed by 3-oxoacyl-[acyl-carrier-protein] synthase II: fabF.
- 3-Oxostearoyl-[acp] => (3R)-3-Hydroxyoctadecanoyl-[acyl-carrier protein]. 3-Oxostearoyl-[acp] + NADPH + H+ <=> (3R)-3-Hydroxyoctadecanoyl-[acyl-carrier protein] + NADP+ (R07763, EC 1.1.1.100). Catalysed by 3-oxoacyl-[acyl-carrier protein] reductase: fabG, RWV98_10725, RWV98_12310, RWV98_17320.
- (3R)-3-Hydroxyoctadecanoyl-[acyl-carrier protein] => (2E)-Octadecenoyl-[acp]. (3R)-3-Hydroxyoctadecanoyl-[acyl-carrier protein] <=> (2E)-Octadecenoyl-[acp] + H2O (R07764, EC 2.3.1.-, 4.2.1.-). Catalysed by 3-hydroxyacyl-[acyl-carrier-protein] dehydratase: fabZ.
- (2E)-Octadecenoyl-[acp] => Octadecanoyl-[acyl-carrier protein]. (2E)-Octadecenoyl-[acp] + NADH + H+ <=> Octadecanoyl-[acyl-carrier protein] + NAD+ (R07765, EC 1.3.1.9). Catalysed by enoyl-[acyl-carrier protein] reductase II: RWV98_03780.

Modules complete in this genome:
- Fatty acid biosynthesis, initiation (M00082)
- Fatty acid biosynthesis, elongation (M00083)
